Cardiolipin Biosynthesis CL(a-13:0/17:0/i-20:0/i-21:0) (SMP0664902)

Organism: Rattus norvegicus
Category: Metabolite Pathway / Metabolic
Propagated by homology from SMP0224391

Summary
Cardiolipin (CL) is an important component of the inner mitochondrial membrane where it constitutes about 20% of the total lipid composition. It is essential for the optimal function of numerous enzymes that are involved in mitochondrial energy metabolism (Wikipedia). Cardiolipin biosynthesis occurs mainly in the mitochondria, but there also exists an alternative synthesis route for CDP-diacylglycerol that takes place in the endoplasmic reticulum. This second route may supplement this pathway. All membrane-localized enzymes are coloured dark green in the image. First, dihydroxyacetone phosphate (or glycerone phosphate) from glycolysis is used by the cytosolic enzyme glycerol-3-phosphate dehydrogenase [NAD(+)] to synthesize sn-glycerol 3-phosphate. Second, the mitochondrial outer membrane enzyme glycerol-3-phosphate acyltransferase esterifies an acyl-group to the sn-1 position of sn-glycerol 3-phosphate to form 1-acyl-sn-glycerol 3-phosphate (lysophosphatidic acid or LPA). Third, the enzyme 1-acyl-sn-glycerol-3-phosphate acyltransferase converts LPA into phosphatidic acid (PA or 1,2-diacyl-sn-glycerol 3-phosphate) by esterifying an acyl-group to the sn-2 position of the glycerol backbone. PA is then transferred to the inner mitochondrial membrane to continue cardiolipin synthesis. Fourth, magnesium-dependent phosphatidate cytidylyltransferase catalyzes the conversion of PA into CDP-diacylglycerol. Fifth, CDP-diacylglycerol--glycerol-3-phosphate 3-phosphatidyltransferase synthesizes phosphatidylglycerophosphate (PGP). Sixth, phosphatidylglycerophosphatase and protein-tyrosine phosphatase dephosphorylates PGP to form phosphatidylglycerol (PG). Last, cardiolipin synthase catalyzes the synthesis of cardiolipin by transferring a phosphatidyl group from a second CDP-diacylglycerol to PG. It requires a divalent metal cation cofactor.

References
PMID 15057822, PMID 22673903, PMID 15489334, PMID 15632090